Glycerolipid metabolism in Acinetobacter baumannii strain 470.2912
Subsystem of iCN718 strain model 470.2912, a genome-scale metabolic model of Acinetobacter baumannii strain 470.2912. It holds 7 reactions and 10 genes.

1. D-Glyceraldehyde dehydrogenase, EC 1.2.1.3
   D-Glyceraldehyde + H2O + Nicotinamide adenine dinucleotide <=> (R)-Glycerate + 2 H+ + Nicotinamide adenine dinucleotide - reduced  (cytosol)
   Genes: ABAYE1028 or ABAYE1460 or ABAYE2333 or ABAYE2837

2. Glycerate kinase, EC 2.7.1.31
   ATP C10H12N5O13P3 + (R)-Glycerate <=> 3-Phospho-D-glycerate + ADP C10H12N5O10P2 + H+  (cytosol)
   Genes: ABAYE0849

3. Glycerol kinase, EC 2.7.1.30
   ATP C10H12N5O13P3 + Glycerol => ADP C10H12N5O10P2 + Glycerol 3-phosphate + H+  (cytosol)
   Genes: ABAYE0816

4. G3PA
   Acetyl-CoA + Glycerol 3-phosphate => 1-acyl-sn-glycerol 3-phosphate + Coenzyme A  (cytosol)
   Genes: ABAYE0397

5. TRILIP
   Triacylglycerol => 1,2-Diacyl-sn-glycerol (dihexadecanoyl, n-C16:0) + 0.041 Beta hydroxy dodecanoic acid + 0.015 Decanoic acid + 0.048 Dodecanoic acid + 0.017 Heptadecanoic acid + 0.016 Heptadecenoic acid + 0.281 Hexadecanoic acid + 0.192 Hexadecenoic acid + 0.008 Octadecanoic acid + 0.375 Octadecenoic acid + 0.003 Pentadecanoic acid + 0.003 Tetradecanoic acid  (cytosol)
   Genes: ABAYE0325 or ABAYE2810

6. DILIP
   1,2-Diacyl-sn-glycerol (dihexadecanoyl, n-C16:0) => Acylglycerol + 0.041 Beta hydroxy dodecanoic acid + 0.015 Decanoic acid + 0.048 Dodecanoic acid + 0.017 Heptadecanoic acid + 0.016 Heptadecenoic acid + 0.281 Hexadecanoic acid + 0.192 Hexadecenoic acid + 0.008 Octadecanoic acid + 0.375 Octadecenoic acid + 0.003 Pentadecanoic acid + 0.003 Tetradecanoic acid  (cytosol)
   Genes: ABAYE0325 or ABAYE2810

7. BIWLIP
   Coenzyme A + Triacylglycerol => 1,2-Diacyl-sn-glycerol (dihexadecanoyl, n-C16:0) + 0.041 Beta hydroxy dodecanoic acid + 0.015 Decanoic acid + 0.048 Dodecanoic acid + 0.017 Heptadecanoic acid + 0.016 Heptadecenoic acid + 0.281 Hexadecanoic acid + 0.192 Hexadecenoic acid + 0.008 Octadecanoic acid + 0.375 Octadecenoic acid + 0.003 Pentadecanoic acid + 0.003 Tetradecanoic acid  (cytosol)
   Genes: ABAYE0708

Genes: ABAYE0849, ABAYE1028, ABAYE1460, ABAYE2333, ABAYE2837, ABAYE0816, ABAYE0325, ABAYE2810, ABAYE0708, ABAYE0397